One subsystem of jmc_SalMet (jeremymchacon/comets_protocols), a genome-scale metabolic model of an organism or community that the file does not name: 40 reactions.
The model file names no subsystems; reactions are grouped by the subsystem or pathway that their identifiers have in BiGG, VMH, KEGG or MetaCyc, so a group may be only a fragment of its pathway.

1. 1-pyrroline-5-carboxylate dehydrogenase, EC 1.2.1.88, 1.5.1.12
   1-Pyrroline-5-carboxylate + 2 H2O + NAD+ → glu-L + H+ + NADH  (cytosol)

2. 2-keto-4-methylthiobutyrate transamination, EC 2.6.1.5, 2.6.1.57
   2-keto-4-methylthiobutyrate + glu-L → 2-Oxoglutarate + met-L  (cytosol)

3. 4-aminobutyrate transaminase, EC 2.6.1.19
   4-Aminobutanoate + 2-Oxoglutarate → glu-L + Succinic semialdehyde  (cytosol)

4. N-acetylglutamate synthase, EC 2.3.1.1
   Acetyl-CoA + glu-L → N-Acetyl-L-glutamate + CoA + H+  (cytosol)

5. Acetylglutamate kinase, EC 2.7.2.8
   N-Acetyl-L-glutamate + ATP C10H12N5O13P3 → N-Acetyl-L-glutamyl 5-phosphate + ADP C10H12N5O10P2  (cytosol)

6. N-acetyl-g-glutamyl-phosphate reductase, EC 1.2.1.38
   N-Acetyl-L-glutamate 5-semialdehyde + NADP+ + Phosphate ⇌ N-Acetyl-L-glutamyl 5-phosphate + H+ + NADPH  (cytosol)

7. Acetylornithine transaminase, EC 2.6.1.11
   N2-Acetyl-L-ornithine + 2-Oxoglutarate ⇌ N-Acetyl-L-glutamate 5-semialdehyde + glu-L  (cytosol)

8. N-acetylornithine deacetylase
   N-Acetyl-L-glutamate 5-semialdehyde + H2O → Acetate + L-Glutamate 5-semialdehyde  (cytosol)

9. Glutamate 5-kinase, EC 2.7.2.11
   ATP C10H12N5O13P3 + glu-L → L-Glutamate 5-phosphate + ADP C10H12N5O10P2  (cytosol)

10. Glutamate-5-semialdehyde dehydrogenase, EC 1.2.1.41
   L-Glutamate 5-phosphate + H+ + NADPH → L-Glutamate 5-semialdehyde + NADP+ + Phosphate  (cytosol)

11. Succinate-semialdehyde dehydrogenase (NADP), EC 1.2.1.16, 1.2.1.79
   H2O + NADP+ + Succinic semialdehyde → 2 H+ + NADPH + Succinate  (cytosol)

12. Putrescine Transaminase, EC 2.6.1.29, 2.6.1.82
   2-Oxoglutarate + Putrescine → 4-Aminobutanal + glu-L  (cytosol)

13. Aminobutyraldehyde dehydrogenase, EC 1.2.1.-, 1.2.1.19, 1.2.1.3
   4-Aminobutanal + H2O + NAD+ → 4-Aminobutanoate + 2 H+ + NADH  (cytosol)

14. Succinylornithine transaminase, EC 2.6.1.81
   N2-Succinyl-L-ornithine + 2-Oxoglutarate → N2-Succinyl-L-glutamate 5-semialdehyde + glu-L  (cytosol)

15. Succinylglutamic semialdehyde dehydrogenase, EC 1.2.1.71
   H2O + NAD+ + N2-Succinyl-L-glutamate 5-semialdehyde → 2 H+ + NADH + N2-Succinyl-L-glutamate  (cytosol)

16. Succinylglutamate desuccinylase, EC 3.5.1.96
   N2-Succinyl-L-glutamate + H2O → glu-L + Succinate  (cytosol)

17. Pyrroline-5-carboxylate reductase, EC 1.5.1.2
   1-Pyrroline-5-carboxylate + 2 H+ + NADPH → NADP+ + pro-L  (cytosol)

18. Acetylornithine deacetylase, EC 3.5.1.14, 3.5.1.16
   N2-Acetyl-L-ornithine + H2O → orn-L + Acetate  (cytosol)

19. Ornithine carbamoyltransferase, EC 2.1.3.3
   Carbamoyl phosphate + orn-L ⇌ citr-L + H+ + Phosphate  (cytosol)

20. Argininosuccinate synthase, EC 6.3.4.5
   citr-L + asp-L + ATP C10H12N5O13P3 → N(omega)-(L-Arginino)succinate + AMP C10H12N5O7P + H+ + Diphosphate  (cytosol)

21. Argininosuccinate lyase, EC 4.3.2.1
   N(omega)-(L-Arginino)succinate ⇌ arg-L + Fumarate  (cytosol)

22. Arginine decarboxylase, EC 4.1.1.19
   arg-L + H+ → Agmatine + CO2  (cytosol)

23. Agmatinase, EC 3.5.3.11
   Agmatine + H2O → Urea CH4N2O + Putrescine  (cytosol)

24. Spermidine synthase, EC 2.5.1.16
   S-Adenosylmethioninamine + Putrescine → 5-Methylthioadenosine + H+ + Spermidine  (cytosol)

25. Methylthioadenosine nucleosidase, EC 3.2.2.16, 3.2.2.9
   5-Methylthioadenosine + H2O → 5-Methylthio-D-ribose + Adenine  (cytosol)

26. 5-methylthioribose kinase, EC 2.7.1.100
   5-Methylthio-D-ribose + ATP C10H12N5O13P3 → 5-Methylthio-5-deoxy-D-ribose 1-phosphate + ADP C10H12N5O10P2 + H+  (cytosol)

27. 5-methylthioribose-1-phosphate isomerase, EC 5.3.1.23
   5-Methylthio-5-deoxy-D-ribose 1-phosphate ⇌ 5-Methylthio-5-deoxy-D-ribulose 1-phosphate  (cytosol)

28. 5-Methylthio-5-deoxy-D-ribulose 1-phosphate dehydratase, EC 4.2.1.109
   5-Methylthio-5-deoxy-D-ribulose 1-phosphate → 2,3-diketo-5-methylthio-1-phosphopentane + H2O  (cytosol)

29. 2,3-diketo-5-methylthio-1-phosphopentane degradation reaction
   2,3-diketo-5-methylthio-1-phosphopentane + O2 + H2O → 2-keto-4-methylthiobutyrate + Formate + 2 H+ + Phosphate  (cytosol)

30. 2-keto-4-methylthiobutyrate transamination
   2-keto-4-methylthiobutyrate + gln-L + H+ + NADH → glu-L + met-L + NAD+  (cytosol)

31. 2 3 diketo 5 methylthio 1 phosphopentane degradation reaction
   2,3-diketo-5-methylthio-1-phosphopentane + 3 H2O → 2-keto-4-methylthiobutyrate + Formate + 6 H+ + Phosphate  (cytosol)

32. Spermidine acetyltransferase, EC 2.3.1.57
   Acetyl-CoA + Spermidine → N1-Acetylspermidine + CoA + H+  (cytosol)

33. Spermidine acetyltransferase (N8), EC 2.3.1.57, 2.6.1.29
   Acetyl-CoA + Spermidine → N8aspmd + CoA + H+  (cytosol)

34. Glutathionylspermidine synthetase, EC 6.3.1.8, 6.3.1.9
   Reduced glutathione + ATP C10H12N5O13P3 + Spermidine → Glutathionylspermidine + ADP C10H12N5O10P2 + H+ + Phosphate  (cytosol)

35. Glutathionylspermidine amidase, EC 3.5.1.-, 3.5.1.78
   Glutathionylspermidine + H2O → Reduced glutathione + Spermidine  (cytosol)

36. Arginine succinyltransferase, EC 2.3.1.109
   arg-L + Succinyl-CoA → N2-Succinyl-L-arginine + CoA + H+  (cytosol)

37. Succinylarginine dihydrolase, EC 3.5.3.23
   2 H2O + 2 H+ + N2-Succinyl-L-arginine → CO2 + 2 Ammonium + N2-Succinyl-L-ornithine  (cytosol)

38. Ornithine Decarboxylase, EC 4.1.1.17
   H+ + orn-L → CO2 + Putrescine  (cytosol)

39. Carbamoyl-phosphate synthase (glutamine-hydrolysing), EC 6.3.5.5
   2 ATP C10H12N5O13P3 + gln-L + H2O + Bicarbonate → 2 ADP C10H12N5O10P2 + Carbamoyl phosphate + glu-L + 2 H+ + Phosphate  (cytosol)

40. Adenosylmethionine decarboxylase, EC 4.1.1.50
   S-Adenosyl-L-methionine + H+ ⇌ S-Adenosylmethioninamine + CO2  (cytosol)

Subsystem: Arginine and proline metabolism